Allomuricauda_algicola (AuReMe/HoloInteract): bacillithiol biosynthesis
Organism: Flagellimonas algicola
3 reactions and 3 genes.

reaction | equation | compartment | EC | gene rule | PMID
RXN8J2-1: N-acetyl-alpha-D-glucosaminyl L-malate synthase BshA | UDP-N-acetyl-α-D-glucosamine + (S)-malate → (S)-malyl N-acetyl-α-D-glucosaminide + UDP + H+ | cytosol | - | FGG15_RS01175 | -
RXN8J2-2: bacillithiol biosynthesis deacetylase BshB1 | (S)-malyl N-acetyl-α-D-glucosaminide + H2O → (S)-malyl α-D-glucosaminide + acetate | cytosol | - | FGG15_RS01670 | -
RXN8J2-3: bacillithiol biosynthesis cysteine-adding enzyme BshC | ATP + (S)-malyl α-D-glucosaminide + L-cysteine → ADP + phosphate + bacillithiol + H+ | cytosol | - | FGG15_RS00095 | -

Genes: FGG15_RS01175, FGG15_RS01670, FGG15_RS00095